One subsystem of Path2Models BMID000000141412, a genome-scale metabolic model of Staphylococcus aureus (strain JH9): 1 reaction and 1 gene.
The model assigns no subsystems; reactions are grouped by the KEGG pathway of their KEGG reaction, so a group may be only a fragment of its pathway. Arrows are two-way because the pipeline did not curate directions.

1. (1S,2R)-1-C-(indol-3-yl)glycerol 3-phosphate D-glyceraldehyde-3-phosphate-lyase, EC 4.1.2.8, 4.2.1.20
   indole + D-glyceraldehyde 3-phosphate <=> (1S,2R)-1-C-(indol-3-yl)glycerol 3-phosphate(2-)  (intracellular)
   Genes: SaurJH9_1434
   KEGG R02340

Subsystem: Benzoxazinoid biosynthesis